Polyketide sugar unit biosynthesis - Bacillus sp. SB49
KEGG pathway basb00523
Organism: Bacillus sp. SB49 (Prokaryotes > Bacteria > Bacilli > Bacillus)
Genes are placed on KEGG's reference pathway by orthology. The organism may not use every step.
Class: Metabolism > Metabolism of terpenoids and polyketides

## dTDP-L-Rha biosynthesis, Glc-1P => dTDP-L-Rha (module M00793, complete in this genome)
Step 1: D-Glucose 1-phosphate => dTDP-glucose. dTTP + D-Glucose 1-phosphate <=> Diphosphate + dTDP-glucose (R02328, EC 2.7.7.24). Catalysed by glucose-1-phosphate thymidylyltransferase: rfbA (M662_16545).
Step 2: dTDP-glucose => dTDP-4-oxo-6-deoxy-D-glucose. dTDP-glucose <=> dTDP-4-oxo-6-deoxy-D-glucose + H2O (R06513, EC 4.2.1.46). Catalysed by dTDP-glucose 4,6-dehydratase: rfbB (M662_16530).
Step 3: dTDP-4-oxo-6-deoxy-D-glucose <=> dTDP-4-dehydro-beta-L-rhamnose (R06514, EC 5.1.3.13). Catalysed by dTDP-4-dehydrorhamnose 3,5-epimerase: rfbC (M662_16540).
Step 4: dTDP-4-dehydro-beta-L-rhamnose => dTDP-L-rhamnose. dTDP-L-rhamnose + NADP+ <=> dTDP-4-dehydro-beta-L-rhamnose + NADPH + H+ (R02777, EC 1.1.1.133). Catalysed by dTDP-4-dehydrorhamnose reductase: rfbD (M662_16535).

## Modules complete in this genome
* dTDP-L-Rha biosynthesis, Glc-1P => dTDP-L-Rha (M00793)
